One subsystem of 585528.6 (emmamglass/Gardnerella_Pangenome), a genome-scale metabolic model of Gardnerella vaginalis ATCC 14018 = JCM 11026: 4 reactions and 2 genes.
The model file names no subsystems; reactions are grouped by the subsystem or pathway that their identifiers have in BiGG, VMH, KEGG or MetaCyc, so a group may be only a fragment of its pathway.
Gene identifiers with a prefix, such as gvg:HMPREF0421_20841, appear to be sequence matches in KEGG and can belong to other species.

1. 2-phenyl-1,3-propanediol monocarbamate:NAD+ oxidoreductase, EC 1.1.1.1
   2-Phenyl-1,3-propanediol monocarbamate + NAD <-> 3-Carbamoyl-2-phenylpropionaldehyde + NADH + H+  (cytosol)
   Genes: gvg:HMPREF0421_20841

2. 4-hydroxy-5-phenyltetrahydro-1,3-oxazin-2-one:NAD+ oxidoreductase, EC 1.1.1.1
   4-Hydroxy-5-phenyltetrahydro-1,3-oxazin-2-one + NAD -> 5-Phenyl-1,3-oxazinane-2,4-dione + NADH + H+  (cytosol)
   Genes: gvg:HMPREF0421_20841

3. alcophosphamide:NAD+ oxidoreductase, EC 1.1.1.1
   Aldophosphamide + NADH + H+ <-> Alcophosphamide + NAD  (cytosol)
   Genes: gvg:HMPREF0421_20841

4. 4-Glutathionyl Cyclophosphamide Hydrolase, EC 2.5.1.18
   GSH + Aldophosphamide <-> 4-Glutathionyl cyclophosphamide + H2O  (cytosol)
   Genes: abs:AZOBR_p1130155

Genes: gvg:HMPREF0421_20841, abs:AZOBR_p1130155

Subsystem: Drug metabolism - cytochrome P450